SRR9205695.asm1 (Gibbons-Lab/2021_microbiome_course_data): Arginine and proline metabolism
Organism: an organism or community that the file does not name
26 reactions and 21 genes.
The model file names no subsystems; reactions are grouped by the subsystem or pathway that their identifiers have in BiGG, VMH, KEGG or MetaCyc, so a group may be only a fragment of its pathway.

- 4-Aminobutanoate + 2-Oxoglutarate => L-Glutamate + Succinic semialdehyde in the cytosol. 4-aminobutyrate transaminase (EC 2.6.1.19), encoded by k141_62_172.
- N2-Acetyl-L-ornithine + 2-Oxoglutarate <=> N-Acetyl-L-glutamate 5-semialdehyde + L-Glutamate in the cytosol. Acetylornithine transaminase (EC 2.6.1.11), encoded by k141_39_142 or k141_62_172.
- N-Acetyl-L-glutamate 5-semialdehyde + Nicotinamide adenine dinucleotide phosphate + Phosphate <=> N-Acetyl-L-glutamyl 5-phosphate + H+ + Nicotinamide adenine dinucleotide phosphate - reduced in the cytosol. N-acetyl-g-glutamyl-phosphate reductase (EC 1.2.1.38), encoded by k141_62_144.
- ATP + L-Glutamate => ADP + L-Glutamate 5-phosphate in the cytosol. Glutamate 5-kinase (EC 2.7.2.11), encoded by k141_16_63 or k141_16_64.
- L-Glutamate 5-phosphate + H+ + Nicotinamide adenine dinucleotide phosphate - reduced => L-Glutamate 5-semialdehyde + Nicotinamide adenine dinucleotide phosphate + Phosphate in the cytosol. Glutamate-5-semialdehyde dehydrogenase (EC 1.2.1.41), encoded by k141_16_63.
- L-Glutamate 5-semialdehyde => 1-Pyrroline-5-carboxylate + H2O + H+ in the cytosol. L-glutamate 5-semialdehyde dehydratase (spontaneous), spontaneous (no gene).
- 1-Pyrroline-5-carboxylate + 2 H+ + Nicotinamide adenine dinucleotide phosphate - reduced => Nicotinamide adenine dinucleotide phosphate + L-Proline in the cytosol. Pyrroline-5-carboxylate reductase (EC 1.5.1.2), encoded by k141_37_166.
- Ornithine <=> Ammonium + L-Proline in the cytosol. Ornithine cyclodeaminase (EC 4.3.1.12), encoded by k141_62_152.
- 1-Pyrroline-5-carboxylate + 2 H+ + Nicotinamide adenine dinucleotide - reduced => Nicotinamide adenine dinucleotide + L-Proline in the cytosol. Pyrroline-5-carboxylate reductase(nadh) (EC 1.5.1.2, 1.5.99.8), encoded by k141_37_166.
- 2-Oxoglutarate + Ornithine <=> L-Glutamate 5-semialdehyde + L-Glutamate in the cytosol. Ornithine transaminase (EC 2.6.1.13), encoded by k141_39_142 or k141_62_172.
- L-Glutamate 5-phosphate + H+ + Nicotinamide adenine dinucleotide - reduced => L-Glutamate 5-semialdehyde + Nicotinamide adenine dinucleotide + Phosphate in the cytosol. Glutamate 5 semialdehyde dehydrogenase (EC 1.2.1.41), encoded by k141_16_63.
- N-Acetyl-L-glutamate + ATP => N-Acetyl-L-glutamyl 5-phosphate + ADP in the cytosol. Acetylglutamate kinase (EC 2.7.2.8), encoded by k141_62_174.
- N2-Acetyl-L-ornithine + H2O => Acetate + Ornithine in the cytosol. Acetylornithine deacetylase (EC 3.5.1.14, 3.5.1.16), encoded by k141_60_138.
- Carbamoyl phosphate + Ornithine <=> L-Citrulline + H+ + Phosphate in the cytosol. Ornithine carbamoyltransferase (EC 2.1.3.3), encoded by k141_4_36 or k141_62_173.
- L-Aspartate + ATP + L-Citrulline => AMP + N(omega)-(L-Arginino)succinate + H+ + Diphosphate in the cytosol. Argininosuccinate synthase (EC 6.3.4.5), encoded by k141_62_143 or k141_62_176.
- N(omega)-(L-Arginino)succinate <=> L-Arginine + Fumarate in the cytosol. Argininosuccinate lyase (EC 4.3.2.1), encoded by k141_62_176.
- L-Arginine + H+ => Agmatine + CO2 in the cytosol. Arginine decarboxylase (EC 4.1.1.19), encoded by k141_37_70.
- Agmatine + H2O => Putrescine + Urea in the cytosol. Agmatinase (EC 3.5.3.11), encoded by k141_4_181.
- 2-Oxoglutarate + Putrescine => 4-Aminobutanal + L-Glutamate in the cytosol. Putrescine Transaminase (EC 2.6.1.29, 2.6.1.82), encoded by k141_39_142.
- L-Arginine <=> D-Arginine in the cytosol. Arginine racemase, encoded by k141_2_40.
- H+ + Ornithine => CO2 + Putrescine in the cytosol. Ornithine Decarboxylase (EC 4.1.1.17), encoded by k141_37_70.
- H2O + L-Prolinylglycine => Glycine + L-Proline in the cytosol. Aminopeptidase (pro-gly), encoded by k141_50_13.
- 2 ATP + L-Glutamine + H2O + Bicarbonate => 2 ADP + Carbamoyl phosphate + L-Glutamate + 2 H+ + Phosphate in the cytosol. Carbamoyl-phosphate synthase (glutamine-hydrolysing) (EC 6.3.5.5), encoded by k141_4_36 or k141_4_43 or k141_4_44 or (k141_4_43 and k141_4_44).
- L 1 Pyrroline 3 hydroxy 5 carboxylate + 2 H+ + Nicotinamide adenine dinucleotide phosphate - reduced <=> Trans 4 Hydroxy L proline + Nicotinamide adenine dinucleotide phosphate in the cytosol. L hydroxyproline reductase  NADP (EC 1.5.1.12, 1.5.1.2), no gene assigned.
- L 1 Pyrroline 3 hydroxy 5 carboxylate + 2 H2O + Nicotinamide adenine dinucleotide => L erythro 4 Hydroxyglutamate + H+ + Nicotinamide adenine dinucleotide - reduced in the cytosol. L-1-pyrroline-3-hydroxy-5-carboxylate dehydrogenase (EC 1.2.1.88, 1.5.1.12), no gene assigned.
- 2-Oxoglutarate + L erythro 4 Hydroxyglutamate => 4 Hydroxy 2 oxoglutarate + L-Glutamate in the cytosol. L erythro 4 Hydroxyglutamate2 oxoglutarate aminotransferase (EC 2.6.1.23), encoded by k141_4_157 or k141_52_24.

Genes: k141_62_172, k141_62_174, k141_60_138, k141_39_142, k141_4_181, k141_62_144, k141_50_13, k141_37_70, k141_2_40, k141_62_176, k141_62_143, k141_4_36, k141_4_43, k141_4_44, k141_4_157, k141_52_24, k141_16_63, k141_16_64, k141_62_173, k141_62_152, k141_37_166